Transport, Inner Membrane in an organism or community that the file does not name
Subsystem of GCF_020709235.1 (pascalaldo/bigg_models_data), a genome-scale metabolic model of an organism or community that the file does not name. It holds 55 reactions and 59 genes.
The model file names no subsystems; reactions are grouped by the subsystem or pathway that their identifiers have in BiGG, VMH, KEGG or MetaCyc, so a group may be only a fragment of its pathway.

1. 1,2 diacylglycerol transport via flipping (periplasm to cytoplasm, n-C16:0)
   1,2-Diacyl-sn-glycerol (dihexadecanoyl, n-C16:0) [periplasm] => 1,2-Diacyl-sn-glycerol (dihexadecanoyl, n-C16:0) [cytosol]
   MetaNetX MNXR94678

2. Adenine transport via proton symport (reversible) (periplasm)
   Adenine [periplasm] + H+ [periplasm] => Adenine [cytosol] + H+ [cytosol]
   Genes: CLOINNGCF_020709235_14775
   Rhea 28719, 28720; MetaNetX MNXR95446

3. AEP transport via ABC system periplasm
   2-Aminoethylphosphonate [periplasm] + ATP [cytosol] + H2O [cytosol] => 2-Aminoethylphosphonate [cytosol] + ADP [cytosol] + H+ [cytosol] + Phosphate [cytosol]
   Genes: CLOINNGCF_020709235_19750 or (CLOINNGCF_020709235_05630 and CLOINNGCF_020709235_05635 and CLOINNGCF_020709235_16420)
   Rhea 32775, 32776; MetaNetX MNXR95498

4. Quorum signal AI-2 exporter
   (2R,4S)-2-methyl-2,3,3,4-tetrahydroxytetrahydrofuran [cytosol] => (2R,4S)-2-methyl-2,3,3,4-tetrahydroxytetrahydrofuran [periplasm]
   Genes: CLOINNGCF_020709235_19460

5. D-alanyl-D-alanine (DalaDala) transport via ABC system (periplasm)
   D-Alanyl-D-alanine [periplasm] + ATP [cytosol] + H2O [cytosol] => ADP [cytosol] + D-Alanyl-D-alanine [cytosol] + H+ [cytosol] + Phosphate [cytosol]
   Genes: CLOINNGCF_020709235_13495 or CLOINNGCF_020709235_13500 or (CLOINNGCF_020709235_13495 and CLOINNGCF_020709235_13500)
   MetaNetX MNXR95677

6. L-aspartate transport via ABC system (periplasm), EC 3.6.3.21
   L-Aspartate [periplasm] + ATP [cytosol] + H2O [cytosol] => ADP [cytosol] + L-Aspartate [cytosol] + H+ [cytosol] + Phosphate [cytosol]
   Genes: CLOINNGCF_020709235_09265
   Rhea 29039, 29040; MetaNetX MNXR96103

7. L-aspartate uptake via facillitated diffusion
   L-Aspartate [periplasm] <=> L-Aspartate [cytosol]

8. Succinate:aspartate antiporter (periplasm)
   L-Aspartate [periplasm] + Succinate [cytosol] <=> L-Aspartate [cytosol] + Succinate [periplasm]
   Genes: CLOINNGCF_020709235_02585
   Rhea 29343, 29344; MetaNetX MNXR104611

9. Succinate:fumarate antiporter (periplasm)
   Fumarate [periplasm] + Succinate [cytosol] <=> Fumarate [cytosol] + Succinate [periplasm]
   Genes: CLOINNGCF_020709235_02585
   Rhea 29323, 29324; MetaNetX MNXR104633

10. Succinate:malate antiporter (periplasm)
   L-Malate [periplasm] + Succinate [cytosol] <=> L-Malate [cytosol] + Succinate [periplasm]
   Genes: CLOINNGCF_020709235_02585
   Rhea 29327, 29328; MetaNetX MNXR97456

11. Calcium transport via ABC system (periplasm), EC 3.6.3.8
   ATP [cytosol] + Calcium [periplasm] + H2O [cytosol] => ADP [cytosol] + Calcium [cytosol] + H+ [cytosol] + Phosphate [cytosol]
   Genes: CLOINNGCF_020709235_08250
   Rhea 18105, 18106; MetaNetX MNXR96434

12. Cellobiose transport via PEPPyr PTS
   Cellobiose [extracellular space] + Phosphoenolpyruvate [cytosol] => 6-Phospho-beta-D-glucosyl-(1,4)-D-glucose [cytosol] + Pyruvate [cytosol]
   Genes: CLOINNGCF_020709235_12780 or (CLOINNGCF_020709235_02750 and CLOINNGCF_020709235_13470) or (CLOINNGCF_020709235_09155 and CLOINNGCF_020709235_09165) or (CLOINNGCF_020709235_02750 and CLOINNGCF_020709235_09325 and CLOINNGCF_020709235_13470) or (CLOINNGCF_020709235_02750 and CLOINNGCF_020709235_12730 and CLOINNGCF_020709235_13470) or (CLOINNGCF_020709235_02750 and CLOINNGCF_020709235_12725 and CLOINNGCF_020709235_12730 and CLOINNGCF_020709235_13470) or (CLOINNGCF_020709235_02750 and CLOINNGCF_020709235_07035 and CLOINNGCF_020709235_09155 and CLOINNGCF_020709235_12730 and CLOINNGCF_020709235_13470)
   MetaNetX MNXR96586

13. CO2 transporter via diffusion (periplasm)
   CO2 [periplasm] <=> CO2 [cytosol]
   Genes: none (spontaneous)
   MetaNetX MNXR96810

14. D-alanine transport via ABC peptide transporter
   D-Alanine [periplasm] + ATP [cytosol] + H2O [cytosol] => ADP [cytosol] + D-Alanine [cytosol] + H+ [cytosol] + Phosphate [cytosol]
   Genes: CLOINNGCF_020709235_06265

15. Ethanol reversible transport via diffusion (periplasm)
   Ethanol [periplasm] <=> Ethanol [cytosol]
   Genes: none (spontaneous)
   Rhea 35267, 35268; MetaNetX MNXR97980

16. FAD transporter, periplasm
   FAD [cytosol] => FAD [periplasm]
   Genes: CLOINNGCF_020709235_14400

17. Formaldehyde transport via diffusion (periplasm)
   Formaldehyde [periplasm] <=> Formaldehyde [cytosol]
   Genes: none (spontaneous)
   MetaNetX MNXR99238

18. Iron (II) transport via ABC system (GTP) (periplasm)
   Fe2+ [periplasm] + GTP [cytosol] + H2O [cytosol] => Fe2+ [cytosol] + GDP [cytosol] + H+ [cytosol] + Phosphate [cytosol]
   Genes: CLOINNGCF_020709235_00200 or CLOINNGCF_020709235_03960
   MetaNetX MNXR99502

19. Iron (III) transport via ABC system (GTP) (periplasm)
   Iron (Fe3+) [periplasm] + GTP [cytosol] + H2O [cytosol] => Iron (Fe3+) [cytosol] + GDP [cytosol] + H+ [cytosol] + Phosphate [cytosol]
   Genes: CLOINNGCF_020709235_00200
   MetaNetX MNXR99513

20. FMN transporter, periplasm
   FMN C17H19N4O9P [cytosol] => FMN C17H19N4O9P [periplasm]
   Genes: CLOINNGCF_020709235_14400

21. Fructose transport via PEP:Pyr PTS (f6p generating) (periplasm)
   D-Fructose [periplasm] + Phosphoenolpyruvate [cytosol] => D-Fructose 6-phosphate [cytosol] + Pyruvate [cytosol]
   Genes: (CLOINNGCF_020709235_03570 and CLOINNGCF_020709235_13185) or (CLOINNGCF_020709235_13185 and CLOINNGCF_020709235_16000) or (CLOINNGCF_020709235_16000 and CLOINNGCF_020709235_18880)
   MetaNetX MNXR99662

22. D-fructose transport via PEP:Pyr PTS (periplasm)
   D-Fructose [periplasm] + Phosphoenolpyruvate [cytosol] => D-Fructose 1-phosphate [cytosol] + Pyruvate [cytosol]
   Genes: CLOINNGCF_020709235_06165
   MetaNetX MNXR99661

23. Fumarate transport via proton symport (3 H) (periplasm)
   Fumarate [periplasm] + 3 H+ [periplasm] => Fumarate [cytosol] + 3 H+ [cytosol]
   Genes: CLOINNGCF_020709235_02585
   MetaNetX MNXR99712

24. D-galactose transport via ABC system (periplasm), EC 3.6.3.17
   ATP [cytosol] + D-Galactose [periplasm] + H2O [cytosol] => ADP [cytosol] + D-Galactose [cytosol] + H+ [cytosol] + Phosphate [cytosol]
   Genes: CLOINNGCF_020709235_00995 or CLOINNGCF_020709235_01000 or (CLOINNGCF_020709235_00995 and CLOINNGCF_020709235_01000) or (CLOINNGCF_020709235_00995 and CLOINNGCF_020709235_13595)
   MetaNetX MNXR100023

25. D-glucose transport via ABC system (periplasm), EC 3.6.3.17
   ATP [cytosol] + D-Glucose [periplasm] + H2O [cytosol] => ADP [cytosol] + D-Glucose [cytosol] + H+ [cytosol] + Phosphate [cytosol]
   Genes: CLOINNGCF_020709235_00995 or CLOINNGCF_020709235_01000 or CLOINNGCF_020709235_05630 or (CLOINNGCF_020709235_00995 and CLOINNGCF_020709235_01000) or (CLOINNGCF_020709235_00995 and CLOINNGCF_020709235_13595)
   MetaNetX MNXR100236

26. D-glucose transport via PEP:Pyr PTS (periplasm)
   D-Glucose [periplasm] + Phosphoenolpyruvate [cytosol] => D-Glucose 6-phosphate [cytosol] + Pyruvate [cytosol]
   Genes: CLOINNGCF_020709235_12790 or (CLOINNGCF_020709235_03570 and CLOINNGCF_020709235_13185) or (CLOINNGCF_020709235_13185 and CLOINNGCF_020709235_16000) or (CLOINNGCF_020709235_16000 and CLOINNGCF_020709235_18880)
   MetaNetX MNXR100237

27. Glycerol transport via channel (periplasm)
   Glycerol [cytosol] <=> Glycerol [periplasm]
   Genes: none (spontaneous)
   Rhea 29675, 29676; MetaNetX MNXR100343

28. Guanine transport in via proton symport (periplasm)
   Guanine [periplasm] + H+ [periplasm] => Guanine [cytosol] + H+ [cytosol]
   Genes: CLOINNGCF_020709235_09520
   MetaNetX MNXR100466

29. Guanine transport via diffusion (periplasm)
   Guanine [periplasm] <=> Guanine [cytosol]
   MetaNetX MNXR100465

30. H2O transport via diffusion (periplasm)
   H2O [periplasm] <=> H2O [cytosol]
   Genes: none (spontaneous)
   Rhea 29667, 29668; MetaNetX MNXR98641

31. Hydrogen transport diffusion (periplasm)
   Hydrogen [periplasm] <=> Hydrogen [cytosol]
   Genes: none (spontaneous)
   MetaNetX MNXR100495

32. H+/K+ gastric/non-gastric P-ATPase and ABC ATPase (periplasm), EC 3.6.3.10, 3.6.3.12
   ATP [cytosol] + H2O [cytosol] + Potassium [periplasm] => ADP [cytosol] + H+ [periplasm] + Potassium [cytosol] + Phosphate [cytosol]
   Genes: CLOINNGCF_020709235_07865 and CLOINNGCF_020709235_07870
   Rhea 16777, 16778; MetaNetX MNXR100657

33. Hypoxanthine transport in via proton symport (periplasm)
   H+ [periplasm] + Hypoxanthine [periplasm] => H+ [cytosol] + Hypoxanthine [cytosol]
   Genes: CLOINNGCF_020709235_09520
   MetaNetX MNXR100748

34. Hypoxanthine transport (periplasm)
   Hypoxanthine [periplasm] <=> Hypoxanthine [cytosol]
   MetaNetX MNXR100749

35. 2-O-alpha-mannosyl-D-glycerate transport via PEP:Pyr PTS (periplasm)
   2(alpha-D-Mannosyl)-D-glycerate [periplasm] + Phosphoenolpyruvate [cytosol] => 2(alpha-D-Mannosyl-6-phosphate)-D-glycerate [cytosol] + Pyruvate [cytosol]
   Genes: CLOINNGCF_020709235_06175
   MetaNetX MNXR101394

36. Magnesium transport in via proton symport (periplasm)
   H+ [periplasm] + Magnesium [periplasm] => H+ [cytosol] + Magnesium [cytosol]
   Genes: CLOINNGCF_020709235_07805
   MetaNetX MNXR101553

37. Manganese transport in via permease (no H+)
   Manganese [cytosol] => Manganese [periplasm]
   Genes: CLOINNGCF_020709235_10150

38. Mannitol transport via PEP:Pyr PTS (periplasm)
   D-Mannitol [periplasm] + Phosphoenolpyruvate [cytosol] => D-Mannitol 1-phosphate [cytosol] + Pyruvate [cytosol]
   Genes: CLOINNGCF_020709235_12680 or (CLOINNGCF_020709235_10240 and CLOINNGCF_020709235_13985) or (CLOINNGCF_020709235_11220 and CLOINNGCF_020709235_11225)
   MetaNetX MNXR101677

39. Phosphatidate transport via ABC system (n-C16:0, periplasm)
   ATP [cytosol] + H2O [cytosol] + 1,2-dihexadecanoyl-sn-glycerol 3-phosphate [cytosol] => ADP [cytosol] + H+ [cytosol] + 1,2-dihexadecanoyl-sn-glycerol 3-phosphate [periplasm] + Phosphate [cytosol]
   Genes: CLOINNGCF_020709235_03035 or CLOINNGCF_020709235_04450 or CLOINNGCF_020709235_18530
   MetaNetX MNXR102307

40. Phosphatidylglycerol transport via ABC system (n-C16:0, periplasm)
   ATP [cytosol] + H2O [cytosol] + Phosphatidylglycerol (dihexadecanoyl, n-C16:0) [cytosol] => ADP [cytosol] + H+ [cytosol] + Phosphatidylglycerol (dihexadecanoyl, n-C16:0) [periplasm] + Phosphate [cytosol]
   Genes: CLOINNGCF_020709235_03035 or CLOINNGCF_020709235_04450 or CLOINNGCF_020709235_18530
   MetaNetX MNXR102519

41. Phosphatidylglycerophosphate transport via ABC system (n-C16:0, periplasm)
   ATP [cytosol] + H2O [cytosol] + Phosphatidylglycerophosphate (dihexadecanoyl, n-C16:0) [cytosol] => ADP [cytosol] + H+ [cytosol] + Phosphatidylglycerophosphate (dihexadecanoyl, n-C16:0) [periplasm] + Phosphate [cytosol]
   Genes: CLOINNGCF_020709235_03035 or CLOINNGCF_020709235_04450 or CLOINNGCF_020709235_18530
   MetaNetX MNXR102553

42. L-Prolinylglycine (Pro-Gly) transport via ABC system (periplasm)
   ATP [cytosol] + H2O [cytosol] + L-Prolinylglycine [periplasm] => ADP [cytosol] + H+ [cytosol] + Phosphate [cytosol] + L-Prolinylglycine [cytosol]
   Genes: CLOINNGCF_020709235_13495 or CLOINNGCF_020709235_13500 or (CLOINNGCF_020709235_13495 and CLOINNGCF_020709235_13500)
   MetaNetX MNXR103190

43. Putrescine transport via ABC system (periplasm), EC 3.6.3.31
   ATP [cytosol] + H2O [cytosol] + Putrescine [periplasm] => ADP [cytosol] + H+ [cytosol] + Phosphate [cytosol] + Putrescine [cytosol]
   Genes: CLOINNGCF_020709235_05630
   Rhea 29995, 29996; MetaNetX MNXR103338

44. R 3 Hydroxy acid transport diffusion C101   periplasm
   3 Hydroxy 4Z decenic acid [periplasm] <=> 3 Hydroxy 4Z decenic acid [cytosol]

45. R 3 Hydroxy acid transport diffusion C120   periplasm
   3 Hydroxydodecanoic acid [periplasm] <=> 3 Hydroxydodecanoic acid [cytosol]

46. Chromate transport via ABC system (periplasm)
   ATP [cytosol] + Chromate [periplasm] + H2O [cytosol] => ADP [cytosol] + Chromate [cytosol] + H+ [cytosol] + Phosphate [cytosol]
   Genes: CLOINNGCF_020709235_10265 or CLOINNGCF_020709235_16425
   MetaNetX MNXR96912

47. Chromate transport out via proton antiport (cytoplasm to periplasm)
   Chromate [cytosol] + H+ [periplasm] => Chromate [periplasm] + H+ [cytosol]
   Genes: CLOINNGCF_020709235_11610
   MetaNetX MNXR96913

48. L-cysteine export via ABC system (cytoplasm to periplasm), EC 3.6.3.21
   ATP [cytosol] + L-Cysteine [cytosol] + H2O [cytosol] => ADP [cytosol] + L-Cysteine [periplasm] + H+ [cytosol] + Phosphate [cytosol]
   Genes: CLOINNGCF_020709235_03615
   Rhea 29783, 29784; MetaNetX MNXR97026

49. L-cysteine uptake via ABC system (periplasm), EC 3.6.3.21
   ATP [cytosol] + L-Cysteine [periplasm] + H2O [cytosol] => ADP [cytosol] + L-Cysteine [cytosol] + H+ [cytosol] + Phosphate [cytosol]
   Genes: CLOINNGCF_020709235_08400 or CLOINNGCF_020709235_11725
   Rhea 29783, 29784; MetaNetX MNXR97025

50. L-cysteine export via facilitated transport
   L-Cysteine [cytosol] => L-Cysteine [periplasm]
   Genes: CLOINNGCF_020709235_17705 or CLOINNGCF_020709235_18615
   Rhea 29655, 29656; MetaNetX MNXR97029

51. Glutathione export via ABC system (cytoplasm to periplasm)
   ATP [cytosol] + Reduced glutathione [cytosol] + H2O [cytosol] => ADP [cytosol] + Reduced glutathione [periplasm] + H+ [cytosol] + Phosphate [cytosol]
   Genes: CLOINNGCF_020709235_03615 or CLOINNGCF_020709235_07740
   Rhea 29787, 29788; MetaNetX MNXR100447

52. Reduced glutathione via ABC system (periplasm)
   ATP [cytosol] + Reduced glutathione [periplasm] + H2O [cytosol] => ADP [cytosol] + Reduced glutathione [cytosol] + H+ [cytosol] + Phosphate [cytosol]
   Genes: CLOINNGCF_020709235_13495
   Rhea 29787, 29788; MetaNetX MNXR100448

53. L-valine transport via ABC system (periplasm)
   ATP [cytosol] + H2O [cytosol] + L-Valine [periplasm] => ADP [cytosol] + H+ [cytosol] + Phosphate [cytosol] + L-Valine [cytosol]
   Genes: CLOINNGCF_020709235_06265 or CLOINNGCF_020709235_06270 or (CLOINNGCF_020709235_06265 and CLOINNGCF_020709235_06270) or (CLOINNGCF_020709235_06270 and CLOINNGCF_020709235_06280) or (CLOINNGCF_020709235_06265 and CLOINNGCF_020709235_06270 and CLOINNGCF_020709235_06280)
   Rhea 29803, 29804; MetaNetX MNXR105187

54. L-valine transport out via proton antiport (periplasm)
   H+ [periplasm] + L-Valine [cytosol] => H+ [cytosol] + L-Valine [periplasm]
   Genes: CLOINNGCF_020709235_13905

55. L-valine reversible transport via proton symport (periplasm)
   H+ [periplasm] + L-Valine [periplasm] => H+ [cytosol] + L-Valine [cytosol]
   Genes: CLOINNGCF_020709235_13905
   MetaNetX MNXR105188